# Cardiolipin Biosynthesis CL(20:3(11Z,14Z,17Z)/18:4(6Z,9Z,12Z,15Z)/20:2(11Z,14Z)/20:5(5Z,8Z,11Z,14Z,17Z)) (SMP0244181)

Organism: Homo sapiens
Category: Metabolite Pathway / Metabolic

## Reactions among these elements
1. Dihydroxyacetone phosphate + NADH => Glycerol 3-phosphate + NAD; enzyme: Glycerol-3-phosphate dehydrogenase [NAD(+)], cytoplasmic (GPD1)

## Proteins
Glycerol-3-phosphate dehydrogenase [NAD(+)], cytoplasmic (GPD1, P21695); 1-Acyl-sn-glycerol-3-phosphate acyltransferase epsilon (AGPAT5, Q9NUQ2); Phosphatidate cytidylyltransferase 2 (CDS2, O95674); CDP-diacylglycerol--glycerol-3-phosphate 3-phosphatidyltransferase, mitochondrial (PGS1, Q32NB8); Phosphatidylglycerophosphatase and protein-tyrosine phosphatase 1 (PTPMT1, Q8WUK0); Cardiolipin synthase (CRLS1, Q9UJA2); Glycerol-3-phosphate acyltransferase

## Genes in the diagram
GPAM

## Metabolites
Coenzyme A; Cytidine monophosphate; Cytidine triphosphate; Dihydroxyacetone phosphate; Eicosatrienoyl-CoA; Glycerol 3-phosphate; Hydrogen Ion; NAD; NADH; PG(16:0/16:0); Phosphate; Pyrophosphate; Stearidonoyl-CoA; Water

## Description
Cardiolipin (CL) is an important component of the inner mitochondrial membrane where it constitutes about 20% of the total lipid composition. It is essential for the optimal function of numerous enzymes that are involved in mitochondrial energy metabolism (Wikipedia). Cardiolipin biosynthesis occurs mainly in the mitochondria, but there also exists an alternative synthesis route for CDP-diacylglycerol that takes place in the endoplasmic reticulum. This second route may supplement this pathway. All membrane-localized enzymes are coloured dark green in the image. First, dihydroxyacetone phosphate (or glycerone phosphate) from glycolysis is used by the cytosolic enzyme glycerol-3-phosphate dehydrogenase [NAD(+)] to synthesize sn-glycerol 3-phosphate. Second, the mitochondrial outer membrane enzyme glycerol-3-phosphate acyltransferase esterifies an acyl-group to the sn-1 position of sn-glycerol 3-phosphate to form 1-acyl-sn-glycerol 3-phosphate (lysophosphatidic acid or LPA). Third, the enzyme 1-acyl-sn-glycerol-3-phosphate acyltransferase converts LPA into phosphatidic acid (PA or 1,2-diacyl-sn-glycerol 3-phosphate) by esterifying an acyl-group to the sn-2 position of the glycerol backbone. PA is then transferred to the inner mitochondrial membrane to continue cardiolipin synthesis. Fourth, magnesium-dependent phosphatidate cytidylyltransferase catalyzes the conversion of PA into CDP-diacylglycerol. Fifth, CDP-diacylglycerol--glycerol-3-phosphate 3-phosphatidyltransferase synthesizes phosphatidylglycerophosphate (PGP). Sixth, phosphatidylglycerophosphatase and protein-tyrosine phosphatase dephosphorylates PGP to form phosphatidylglycerol (PG). Last, cardiolipin synthase catalyzes the synthesis of cardiolipin by transferring a phosphatidyl group from a second CDP-diacylglycerol to PG. It requires a divalent metal cation cofactor.

## References
PMID 16678169, PMID 21173190, PMID 22409430, PMID 16460752, PMID 24549054, PMID 7772607, PMID 14702039, PMID 17974005